Biosynthesis of nucleotide sugars - Treponema denticola
KEGG pathway tde01250
Organism: Treponema denticola (Prokaryotes > Bacteria > Spirochaetota > Treponema)
Genes are placed on KEGG's reference pathway by orthology. The organism may not use every step.
Class: Pathway map

[UDP-Glc biosynthesis, Glc => UDP-Glc (module M00549, partly present)]
1. alpha-D-Glucose => alpha-D-Glucose 6-phosphate. ATP + alpha-D-Glucose <=> ADP + alpha-D-Glucose 6-phosphate (R01786, EC 2.7.1.1). Catalysed by hexokinase: TDE_2469.
2. alpha-D-Glucose 6-phosphate => D-Glucose 1-phosphate. D-Glucose 1-phosphate <=> alpha-D-Glucose 6-phosphate (R00959, EC 5.4.2.2). Catalysed by phosphoglucomutase: TDE_0864, TDE_1998.
3. D-Glucose 1-phosphate => UDP-glucose. Reaction R00289. No gene is listed for this step.

[dTDP-L-Rha biosynthesis, Glc-1P => dTDP-L-Rha (module M00793, partly present)]
1. D-Glucose 1-phosphate => dTDP-glucose. dTTP + D-Glucose 1-phosphate <=> Diphosphate + dTDP-glucose (R02328, EC 2.7.7.24). Catalysed by glucose-1-phosphate thymidylyltransferase: rfbA (TDE_1440).
2. dTDP-glucose => dTDP-4-oxo-6-deoxy-D-glucose. dTDP-glucose <=> dTDP-4-oxo-6-deoxy-D-glucose + H2O (R06513, EC 4.2.1.46). Catalysed by dTDP-glucose 4,6-dehydratase: rfbB (TDE_1441).
3. dTDP-4-oxo-6-deoxy-D-glucose => dTDP-4-dehydro-beta-L-rhamnose. Reaction R06514. No gene is listed for this step.
4. dTDP-4-dehydro-beta-L-rhamnose => dTDP-L-rhamnose. Reaction R02777. No gene is listed for this step.

[Further reactions]
- UDP-N-acetyl-alpha-D-glucosamine => UDP-N-acetyl-3-(1-carboxyvinyl)-D-glucosamine. Phosphoenolpyruvate + UDP-N-acetyl-alpha-D-glucosamine <=> UDP-N-acetyl-3-(1-carboxyvinyl)-D-glucosamine + Orthophosphate (R00660, EC 2.5.1.7). Catalysed by UDP-N-acetylglucosamine 1-carboxyvinyltransferase: murA (TDE_0641).
- UDP-N-acetyl-3-(1-carboxyvinyl)-D-glucosamine => UDP-N-acetylmuramate. UDP-N-acetylmuramate + NAD+ <=> UDP-N-acetyl-3-(1-carboxyvinyl)-D-glucosamine + NADH + H+ (R03191, EC 1.3.1.98). Catalysed by UDP-N-acetylmuramate dehydrogenase: TDE_0093.
- UDP-N-acetyl-3-(1-carboxyvinyl)-D-glucosamine => UDP-N-acetylmuramate. UDP-N-acetylmuramate + NADP+ <=> UDP-N-acetyl-3-(1-carboxyvinyl)-D-glucosamine + NADPH + H+ (R03192, EC 1.3.1.98). Catalysed by UDP-N-acetylmuramate dehydrogenase: TDE_0093.
- D-Mannose => D-Mannose 6-phosphate. ATP + D-Mannose <=> ADP + D-Mannose 6-phosphate (R01326, EC 2.7.1.1). Catalysed by hexokinase: TDE_2469.
- alpha-D-Galactose => alpha-D-Galactose 1-phosphate. ATP + alpha-D-Galactose <=> ADP + alpha-D-Galactose 1-phosphate (R01092, EC 2.7.1.6). Catalysed by galactokinase: TDE_0455, galK (TDE_2212), TDE_2298.
- UDP-glucose <=> UDP-alpha-D-galactose (R00291, EC 5.1.3.2). Catalysed by UDP-glucose 4-epimerase: galE (TDE_1753).
- D-Glucose 1-phosphate => ADP-glucose. ATP + D-Glucose 1-phosphate <=> Diphosphate + ADP-glucose (R00948, EC 2.7.7.27). Catalysed by glucose-1-phosphate adenylyltransferase: glgC (TDE_2035).
- alpha-D-Glucose 6-phosphate <=> D-Fructose 6-phosphate (R13199, EC 5.3.1.9). Catalysed by glucose-6-phosphate isomerase: pgi (TDE_2573).
- D-Fructose => D-Fructose 6-phosphate. ATP + D-Fructose <=> ADP + D-Fructose 6-phosphate (R00760, EC 2.7.1.1). Catalysed by hexokinase: TDE_2469.
- D-Glucosamine => D-Glucosamine 6-phosphate. ATP + D-Glucosamine <=> ADP + D-Glucosamine 6-phosphate (R01961, EC 2.7.1.1). Catalysed by hexokinase: TDE_2469.
